Pyrimidine synthesis in Mycoplasma pneumoniae FH
Subsystem of AGORA2 Mycoplasma pneumoniae FH, a genome-scale metabolic model of Mycoplasma pneumoniae FH, version 2.01. It holds 5 reactions and 5 genes.
Reactions are grouped by the subsystem they have in other AGORA2 strains.

- ATP + L-glutamine + H2O + UTP -> ADP + CTP + L-glutamate + 2 H+ + phosphate in the cytoplasm. CTP Synthase (Glutamine) (EC 6.3.4.2), no gene assigned.
- ATP + Uridine -> ADP + H+ + UMP in the cytoplasm. Uridine Kinase (ATP:Uridine) (EC 2.7.1.213, 2.7.1.48), encoded by F539_RS03185 or udk.
- GTP + Uridine -> GDP + H+ + UMP in the cytoplasm. uridine kinase (GTP:Uridine) (EC 2.7.1.48), encoded by udk or F539_RS03185.
- ITP(3-) + Uridine -> H+ + IDP(3-) + UMP in the cytoplasm. uridine kinase (ITP:Uridine) (EC 2.7.1.48), encoded by udk or F539_RS03185.
- alpha-D-Ribose 5-phosphate + uracil <-> H2O + Pseudouridine 5-phosphate in the cytoplasm. yUMP synthetase (EC 4.2.1.70), encoded by (unknown gene and F539_RS01110) or (unknown gene and F539_RS03115 and unknown genes and F539_RS01630).

Genes: F539_RS03185, udk, F539_RS01110, F539_RS03115, F539_RS01630